One subsystem of Microcystis_aeruginosa_PCC_7005_net_KBase_model (jackmeersman/ComputationalBiologyResearch), a genome-scale metabolic model of Microcystis aeruginosa PCC 7005: 3 reactions and 5 genes.
The model file names no subsystems; reactions are grouped by the subsystem or pathway that their identifiers have in BiGG, VMH, KEGG or MetaCyc, so a group may be only a fragment of its pathway.

1. trans-3-Chloro-2-propene-1-ol:NAD+ oxidoreductase, EC 1.1.1.1
   NAD + trans-3-Chloro-2-propene-1-ol ⇌ NADH + H+ + 3-Chloroallyl aldehyde  (cytosol_0)
   Genes: kb|g.215702.CDS.4298 or kb|g.215702.CDS.489

2. cis-3-Chloro-2-propene-1-ol:NAD+ oxidoreductase, EC 1.1.1.1
   NAD + cis-3-Chloro-2-propene-1-ol ⇌ NADH + H+ + cis-3-Chloroallyl aldehyde  (cytosol_0)
   Genes: kb|g.215702.CDS.4298 or kb|g.215702.CDS.489

3. dichloromethane chloride lyase adding H2O chloride hydrolysing formaldehyde forming, EC 4.5.1.3
   H2O + Dichloromethane ⇌ Formaldehyde + 2 H+ + 2 Cl-  (cytosol_0)
   Genes: kb|g.215702.CDS.2619 or kb|g.215702.CDS.4597 or kb|g.215702.CDS.3855

Genes: kb|g.215702.CDS.4298, kb|g.215702.CDS.489, kb|g.215702.CDS.2619, kb|g.215702.CDS.4597, kb|g.215702.CDS.3855

Subsystem: Chloroalkane and chloroalkene degradation